Triacylglycerol Degradation TG(18:1(11Z)/16:0/18:1(11Z)) (SMP0012903, PW013766)

Organism: Arabidopsis thaliana
Category: Metabolic

Summary:
In higher plants, the primary seed storage reserve is triacylglycerol rather than carbohydrates. Thus, triacylglycerol degradation is an important pathway from which plants obtain energy for growth. First, triacylglycerol lipase, an enzyme localized to the oil body (storage vacuole) membrane, catalyzes the conversion of a triglyceride into a 1,2-diglyceride. Second, the predicted enzyme diglyceride lipase (coloured orange in the image) is theorized to catalyze the conversion of a 1,2-diglyceride iinto a 2-acylglycerol. Third, a 2-acylglycerol is spontaneously converted into a 1-monoglyceride. Fourth, acylhydrolase catalyzes the conversion of a 1-monoglyceride into glycerol. Fifth, glycerol kinase catalyzes the conversion of glycerol into glycerol 3-phosphate. Sixth, glycerol-3-phosphate dehydrogenase (coloured dark green in the image), localized to the mitochondrial inner membrane, catalyzes the conversion of glycerol 3-phosphate into glycerone phosphate.

Reactions:
1. Water + TG(18:1(11Z)/16:0/18:1(11Z))[iso3] => DG(18:1(11Z)/16:0/0:0) + Hydrogen Ion + cis-Vaccenic acid; enzyme: triacylglycerol lipase (SDP1); EC 3.1.1.3
2. DG(18:1(11Z)/16:0/0:0) + Water => Hydrogen Ion + cis-Vaccenic acid + MG(0:0/16:0/0:0); enzyme: diglyceride lipase (?); EC 3.1.1.34/3.1.1.79
3. MG(0:0/16:0/0:0) => MG(16:0/0:0/0:0); spontaneous
4. Water + MG(16:0/0:0/0:0) => Glycerol + Palmitic acid + Hydrogen Ion; enzyme: acylhydrolase (DSEL); EC 3.1.1.23
5. Glycerol + Adenosine triphosphate <=> Adenosine diphosphate + Hydrogen Ion + Glycerol 3-phosphate; enzyme: glycerol kinase (NHO1); EC 2.7.1.30
6. Transport: Glycerol 3-phosphate [Cytosol] => Glycerol 3-phosphate [Mitochondrial Inner Membrane]; transporter: glycerol 3-phosphate transporter (?)
7. Glycerol 3-phosphate + an electron-transfer quinone => Glycerone phosphate + electron-transfer quinol; enzyme: glycerol-3-phosphate dehydrogenase (SDP6); EC 1.1.5.3

Linked pathways:
diacylglycerol and triacylglycerol biosynthesis via TG(18:1(11Z)/16:0/18:1(11Z))[iso3]

Proteins:
glycerol kinase (NHO1, Q9M8L4); acylhydrolase (DSEL, O49523); glycerol 3-phosphate transporter (?, Z0Z000); glycerol-3-phosphate dehydrogenase (SDP6, Q9SS48); diglyceride lipase (?, Z0Z000); triacylglycerol lipase (SDP1, Q9LZA6)

Metabolites:
Adenosine diphosphate; Adenosine triphosphate; DG(18:1(11Z)/16:0/0:0); Glycerol; Glycerol 3-phosphate; Glycerone phosphate; Hydrogen Ion; MG(0:0/16:0/0:0); MG(16:0/0:0/0:0); Palmitic acid; TG(18:1(11Z)/16:0/18:1(11Z))[iso3]; Water; an electron-transfer quinone; cis-Vaccenic acid; electron-transfer quinol

References:
PMID 22303259, PMID 21477884, PMID 14756771, PMID 12586344